Cardiolipin Biosynthesis CL(12:0/12:0/15:0/i-17:0) (SMP0263423)

Organism: Mus musculus
Category: Metabolite Pathway / Metabolic

Summary:
Cardiolipin (CL) is an important component of the inner mitochondrial membrane where it constitutes about 20% of the total lipid composition. It is essential for the optimal function of numerous enzymes that are involved in mitochondrial energy metabolism (Wikipedia). Cardiolipin biosynthesis occurs mainly in the mitochondria, but there also exists an alternative synthesis route for CDP-diacylglycerol that takes place in the endoplasmic reticulum. This second route may supplement this pathway. All membrane-localized enzymes are coloured dark green in the image. First, dihydroxyacetone phosphate (or glycerone phosphate) from glycolysis is used by the cytosolic enzyme glycerol-3-phosphate dehydrogenase [NAD(+)] to synthesize sn-glycerol 3-phosphate. Second, the mitochondrial outer membrane enzyme glycerol-3-phosphate acyltransferase esterifies an acyl-group to the sn-1 position of sn-glycerol 3-phosphate to form 1-acyl-sn-glycerol 3-phosphate (lysophosphatidic acid or LPA). Third, the enzyme 1-acyl-sn-glycerol-3-phosphate acyltransferase converts LPA into phosphatidic acid (PA or 1,2-diacyl-sn-glycerol 3-phosphate) by esterifying an acyl-group to the sn-2 position of the glycerol backbone. PA is then transferred to the inner mitochondrial membrane to continue cardiolipin synthesis. Fourth, magnesium-dependent phosphatidate cytidylyltransferase catalyzes the conversion of PA into CDP-diacylglycerol. Fifth, CDP-diacylglycerol--glycerol-3-phosphate 3-phosphatidyltransferase synthesizes phosphatidylglycerophosphate (PGP). Sixth, phosphatidylglycerophosphatase and protein-tyrosine phosphatase dephosphorylates PGP to form phosphatidylglycerol (PG). Last, cardiolipin synthase catalyzes the synthesis of cardiolipin by transferring a phosphatidyl group from a second CDP-diacylglycerol to PG. It requires a divalent metal cation cofactor.

Reactions among these elements:
1. Dihydroxyacetone phosphate + NADH => Glycerol 3-phosphate + NAD; enzyme: Glycerol-3-phosphate dehydrogenase [NAD(+)], cytoplasmic (Gpd1)
2. Lauroyl-CoA + Glycerol 3-phosphate => Coenzyme A + LysoPA(12:0/0:0); enzyme: Glycerol-3-phosphate acyltransferase (Gpam), glycerol-3-phosphate acyltransferase
3. LysoPA(12:0/0:0) + Lauroyl-CoA => Coenzyme A + PA(12:0/12:0); enzyme: 1-Acyl-sn-glycerol-3-phosphate acyltransferase epsilon

Proteins:
Glycerol-3-phosphate dehydrogenase [NAD(+)], cytoplasmic (Gpd1, P13707); Glycerol-3-phosphate dehydrogenase [NAD(+)], cytoplasmic (Gpd1, Q5DTS5); 1-Acyl-sn-glycerol-3-phosphate acyltransferase epsilon (Agpat5, Q9D1E8); 1-acyl-sn-glycerol-3-phosphate acyltransferase epsilon (Agpat5, Q8CGN6); Phosphatidate cytidylyltransferase 2 (Cds2, Q99L43); Phosphatidate cytidylyltransferase 2 (Cds2, Q6NSU1); CDP-diacylglycerol--glycerol-3-phosphate 3-phosphatidyltransferase, mitochondrial (Pgs1, Q8BHF7); CDP-diacylglycerol--glycerol-3-phosphate 3-phosphatidyltransferase, mitochondrial (Pgs1, Q8R4R7); Phosphatidylglycerophosphatase and protein-tyrosine phosphatase 1 (Ptpmt1, Q66GT5); Phosphatidylglycerophosphatase and protein-tyrosine phosphatase 1 (Ptpmt1, Q9D622); Glycerol-3-phosphate acyltransferase; Cardiolipin synthase

Genes in the diagram:
Gpam, Crls1

Metabolites:
CDP-DG(12:0/12:0); Coenzyme A; Cytidine monophosphate; Cytidine triphosphate; Dihydroxyacetone phosphate; Glycerol 3-phosphate; Hydrogen Ion; Lauroyl-CoA; LysoPA(12:0/0:0); NAD; NADH; PA(12:0/12:0); PG(16:0/16:0); PGP(12:0/12:0); Phosphate; Pyrophosphate; Water

References:
PMID 3027100, PMID 3755721, PMID 3015943, PMID 1721057, PMID 16682971, PMID 16141072